Pyruvate metabolism in Mycobacterium tuberculosis H37Rv
Subsystem of Mycobacterium tuberculosis H37Rv (matthiaskoenig/cy3sbml), a genome-scale metabolic model of Mycobacterium tuberculosis H37Rv. It holds 9 reactions.
The model file names no subsystems; reactions are grouped by the subsystem or pathway that their identifiers have in BiGG, VMH, KEGG or MetaCyc, so a group may be only a fragment of its pathway.

1. L - LACD (L_LACD)
   2 M Ferricytochrome c - + L-Lactate => Pyruvate + 2 M Ferrocytochrome c -  (cytosol)

2. R pyruvate - decarboxylase (PYRDC), EC 4.1.1.1
   Pyruvate + H+ => CO2 + Acetaldehyde  (cytosol)

3. acetaldehyde dehydrogenase (acetylating) (ACALD), EC 1.2.1.10
   NAD+ + CoA + Acetaldehyde => Acetyl-CoA + H+ + NADH  (cytosol)

4. phosphotransacetylase (PTAr), EC 2.3.1.8
   Acetyl-CoA + Phosphate <=> Acetyl phosphate + CoA  (cytosol)

5. acetate kinase (ACKr), EC 2.7.2.1, 2.7.2.15
   Acetate + ATP <=> Acetyl phosphate + ADP  (cytosol)

6. pyruvate formate lyase (PFL), EC 2.3.1.54
   Pyruvate + CoA => Acetyl-CoA + Formate  (cytosol)

7. Formate-hydrogen lyase (FHL)
   H+ + Formate => CO2 + H2  (cytosol)

8. LO, EC 1.13.12.4
   O2 + L-Lactate => Acetate + H2O + CO2  (cytosol)

9. acetyl-CoA synthetase (ACS), EC 6.2.1.1
   Acetate + ATP + CoA => Acetyl-CoA + Diphosphate + AMP  (cytosol)